metaCyc (sthiele/pyasp), a genome-scale metabolic model of an organism or community that the file does not name: subsystems with one or two reactions (part 3 of 8)
The model file names no subsystems; reactions are grouped by the subsystem or pathway that their identifiers have in BiGG, VMH, KEGG or MetaCyc, so a group may be only a fragment of its pathway.

muropeptide degradation
- L-Ala-gamma-D-Glu-Dap: C15H25N4O8 + H2O: H2O <=> L-Ala-gamma-D-Glu: C8H13N2O5 + meso-diaminopimelate: C7H14N2O4 in the CCO-CYTOSOL. RXN0-961, no gene assigned.
- L-Ala-gamma-D-Glu: C8H13N2O5 <=> L-Ala-L-Glu: C8H13N2O5 in the CCO-CYTOSOL. L-alanyl-gamma-glutamate epimerase, no gene assigned.

Biosynthesis of type II polyketide products
- 5-deoxy-dihydrokalafungin: C16H15O5 + oxygen: O2 <=> dihydrokalafungin: C16H13O6 + H2O: H2O in the CCO-CYTOSOL. rxn04528, no gene assigned.

mycothiol-mediated detoxification
- mycothiol: C17H30N2O12S + monobromobimane: C10H11N2O2Br <=> H+: H + mycothiol-bimane conjugate: C27H40N4O14S + Br-: Br in the CCO-CYTOSOL. RXN1G-0, no gene assigned.
- mycothiol-bimane conjugate: C27H40N4O14S + H2O: H2O <=> 1-(2-amino-2-deoxy-alpha-D-glucopyranoside)-1D-myo-inositol: C12H24NO10 + bimane N-acetylcysteinyl conjugate: C15H18N3O5S in the CCO-CYTOSOL. RXN1G-186, no gene assigned.

mycothiol oxidation
- 2 mycothiol: C17H30N2O12S + hydrogen peroxide: H2O2 <=> mycothione: C34H58N4O24S2 + 2 H2O: H2O in the CCO-CYTOSOL. RXN1G-6, no gene assigned.

fatty acid alpha-oxidation III
- a phytoceramide: C19H38NO4R <=> an alpha hydroxyphytoceramide: in the CCO-CYTOSOL. RXN3O-4042, no gene assigned.

superpathway of ubiquinol-6 biosynthesis (eukaryotic)
- all-trans-hexaprenyl diphosphate: C30H49O7P2 + 4-hydroxybenzoate: C7H5O3 <=> 3-hexaprenyl-4-hydroxybenzoate: C37H53O3 + diphosphate: HO7P2 in the CCO-CYTOSOL. rxn03894, no gene assigned.
- 2 H+: H + 3-hexaprenyl-4-hydroxybenzoate: C37H53O3 + oxygen: O2 <=> 3-hexaprenyl-4,5-dihydroxybenzoate: C37H53O4 + H2O: H2O in the CCO-CYTOSOL. RXN3O-58, no gene assigned.

ubiquinol-6 bypass biosynthesis (eukaryotic)
- H+: H + 3-hexaprenyl-4-hydroxy-5-methoxybenzoate: C38H55O4 <=> 2-hexaprenyl-6-methoxyphenol: C37H56O2 + CO2: CO2 in the CCO-CYTOSOL. rxn04680, no gene assigned.
- 2 H+: H + 2-hexaprenyl-6-methoxyphenol: C37H56O2 + oxygen: O2 <=> 2-hexaprenyl-6-methoxy-1,4-benzoquinol: C37H56O3 + H2O: H2O in the CCO-CYTOSOL. RXN3O-12, no gene assigned.

VTC2 cycle
- GDP-L-galactose: C16H23N5O16P2 + alpha-D-mannose 1-phosphate: C6H11O9P <=> GDP-alpha-D-mannose: C16H23N5O16P2 + alpha-L-galactose-1-phosphate: C6H11O9P in the CCO-CYTOSOL. RXN4FS-12, no gene assigned.

extended VTC2 cycle
- GDP-L-galactose: C16H23N5O16P2 + alpha-D-glucose 1-phosphate: C6H11O9P <=> alpha-L-galactose-1-phosphate: C6H11O9P + GDP-alpha-D-glucose: C16H23N5O16P2 in the CCO-CYTOSOL. RXN4FS-13, no gene assigned.
- GDP-alpha-D-glucose: C16H23N5O16P2 <=> GDP-alpha-D-mannose: C16H23N5O16P2 in the CCO-CYTOSOL. GDP-alpha-D-glucose 2-epimerase, no gene assigned.

ethanol degradation III
- ethanol: C2H6O + oxygen: O2 + NADPH: C21H26N7O17P3 + H+: H <=> acetaldehyde: C2H4O + 2 H2O: H2O + NADP+: C21H25N7O17P3 in the CCO-CYTOSOL. RXN66-2, no gene assigned.

thiazole biosynthesis III (eukaryotes)
- glycine: C2H5NO2 + L-cysteine: C3H7NO2S + NAD+: C21H26N7O14P2 <=> 2-carboxylate-4-methyl-5-beta-(ethyl adenosine 5-diphosphate) thiazole: C17H19N6O12P2S + nicotinamide: C6H6N2O in the CCO-CYTOSOL. RXNQT-4300, no gene assigned.
- 2-carboxylate-4-methyl-5-beta-(ethyl adenosine 5-diphosphate) thiazole: C17H19N6O12P2S <=> AMP: C10H12N5O7P + 4-methyl-5-(beta-hydroxyethyl)thiazole phosphate: C6H8NO4PS in the CCO-CYTOSOL. RXNQT-4301, no gene assigned.

L-arginine degradation VI (arginase 2 pathway)
- L-glutamate gamma-semialdehyde: C5H9NO3 <=> H+: H + H2O: H2O + (S)-1-pyrroline-5-carboxylate: C5H6NO2 in the CCO-CYTOSOL. L-glutamate 5-semialdehyde dehydratase (spontaneous), no gene assigned.
- (S)-1-pyrroline-5-carboxylate: C5H6NO2 + NAD(P)H: HNAD(P)+ + 2 H+: H <=> L-proline: C5H9NO2 + NAD(P)+: in the CCO-CYTOSOL. L-Proline:NAD+ 5-oxidoreductase, no gene assigned.

thiazole biosynthesis II (aerobic bacteria)
- iminoacetate: C2H2NO2 + 1-deoxy-D-xylulose 5-phosphate: C5H9O7P + a ThiS-ThiF acyl-disulfide: COa ThiS sulfur-carrier proteinS <=> 4-methyl-5-(beta-hydroxyethyl)thiazole phosphate: C6H8NO4PS + 4-hydroxybenzyl alcohol: C7H8O2 + CO2: CO2 + a ThiS sulfur-carrier protein: + a ThiF protein: in the CCO-CYTOSOL. thiazole synthase, no gene assigned.
- a ThiS sulfur-carrier protein: + ATP: C10H13N5O13P3 <=> an adenylated ThiS sulfur-carrier protein: C11H13N5O8a ThiS sulfur-carrier proteinP + diphosphate: HO7P2 in the CCO-CYTOSOL. ATP:[ThiS] adenylyltransferase, no gene assigned.

NADH to dimethyl sulfoxide electron transfer
- dimethyl sulfoxide: C2H6OS [CCO-PERI-BAC] + a menaquinol: [CCO-CYTOSOL] <=> dimethylsulfide: C2H6S [CCO-PERI-BAC] + H2O: H2O [CCO-PERI-BAC] + a menaquinone: [CCO-CYTOSOL]. DMSO reductase, no gene assigned.

nitrate reduction III (dissimilatory)
- 2 H+: H [CCO-CYTOSOL] + a menaquinone: [CCO-CYTOSOL] + formate: CHO2 [CCO-PERI-BAC] <=> a menaquinol: [CCO-CYTOSOL] + H+: H [CCO-PERI-BAC] + CO2: CO2 [CCO-PERI-BAC]. Formate dehydrogenase, no gene assigned.
- a menaquinol: [CCO-CYTOSOL] + 2 H+: H [CCO-CYTOSOL] + nitrate: NO3 [CCO-CYTOSOL] <=> a menaquinone: [CCO-CYTOSOL] + nitrite: NO2 [CCO-CYTOSOL] + H2O: H2O [CCO-CYTOSOL] + 2 H+: H [CCO-PERI-BAC]. RXN0-3501.cp, no gene assigned.

pyruvate to cytochrome bo oxidase electron transfer
- pyruvate: C3H3O3 + H2O: H2O + a ubiquinone: C14H17O4R <=> CO2: CO2 + a ubiquinol: C14H19O4R + acetate: C2H3O2 in the CCO-CYTOSOL. pyruvate oxidase, no gene assigned.
- 2 a ubiquinol: C14H19O4R [CCO-CYTOSOL] + oxygen: O2 [CCO-CYTOSOL] + 4 H+: H [CCO-CYTOSOL] <=> 2 a ubiquinone: C14H17O4R [CCO-CYTOSOL] + 2 H2O: H2O [CCO-CYTOSOL] + 4 H+: H [CCO-PERI-BAC]. cytochrome oxidase bd, no gene assigned.

hydrogen to fumarate electron transfer
- H2: H2 [CCO-PERI-BAC] + a menaquinone: [CCO-CYTOSOL] + 2 H+: H [CCO-CYTOSOL] <=> 2 H+: H [CCO-PERI-BAC] + a menaquinol: [CCO-CYTOSOL]. menaquinone hydrogenase (acceptor), no gene assigned.

NADH to trimethylamine N-oxide electron transfer
- trimethylamine N-oxide: C3H9NO [CCO-PERI-BAC] + a menaquinol: [CCO-CYTOSOL] <=> trimethylamine: C3H10N [CCO-PERI-BAC] + a menaquinone: [CCO-CYTOSOL] + H2O: H2O [CCO-PERI-BAC]. Trimethylamine-N-oxide reductase (menaquinone), no gene assigned.

pyruvate to cytochrome bd oxidase electron transfer
- 2 a ubiquinol: C14H19O4R [CCO-CYTOSOL] + oxygen: O2 [CCO-CYTOSOL] + 4 H+: H [CCO-CYTOSOL] <=> 2 a ubiquinone: C14H17O4R [CCO-CYTOSOL] + 2 H2O: H2O [CCO-CYTOSOL] + 4 H+: H [CCO-PERI-BAC]. cytochrome oxidase bd, no gene assigned.

NADH to fumarate electron transfer
- NADH: C21H27N7O14P2 + H+: H + a menaquinone: <=> a menaquinol: + NAD+: C21H26N7O14P2 in the CCO-CYTOSOL. RXN0-5388, no gene assigned.

aerobic respiration III (alternative oxidase pathway)
- an oxidized ferroprotein (Fe III): + a ubiquinol: C14H19O4R <=> a reduced ferroprotein (Fe II): + a ubiquinone: C14H17O4R in the CCO-CYTOSOL. cyanide-insensitive oxidase, no gene assigned.

abscisic acid degradation to phaseic acid
- 8'-hydroxyabscisate: C15H19O5 <=> phaseic acid: C15H19O5 in the CCO-CYTOSOL. rxn07407, no gene assigned.
- phaseic acid: C15H19O5 + a reduced electron acceptor: H2an oxidized electron acceptor <=> dihydroxyphaseic acid: C15H21O5 + an oxidized electron acceptor: in the CCO-CYTOSOL. phaseic acid dehydrogenase, no gene assigned.

(-)-camphor biosynthesis
- NAD+: C21H26N7O14P2 + (+)-borneol: C10H18O <=> H+: H + D-camphor: C10H16O + NADH: C21H27N7O14P2 in the CCO-CYTOSOL. (+)-borneol:NAD+ oxidoreductase, no gene assigned.
- NAD+: C21H26N7O14P2 + (-)-borneol: C10H18O <=> H+: H + NADH: C21H27N7O14P2 + (-)-camphor: C10H16O in the CCO-CYTOSOL. (-)-borneol:NAD+ oxidoreductase, no gene assigned.

ethanol degradation I
- ethanol: C2H6O + NAD+: C21H26N7O14P2 <=> acetaldehyde: C2H4O + NADH: C21H27N7O14P2 + H+: H in the CCO-CYTOSOL. Ethanol:NAD+ oxidoreductase, no gene assigned.
- NAD+: C21H26N7O14P2 + coenzyme A: C21H32N7O16P3S + acetaldehyde: C2H4O <=> H+: H + NADH: C21H27N7O14P2 + acetyl-CoA: C23H34N7O17P3S in the CCO-CYTOSOL. acetaldehyde:NAD+ oxidoreductase (CoA-acetylating), no gene assigned.

D-sorbitol biosynthesis I
- D-sorbitol-6-phosphate: C6H13O9P + NADP+: C21H25N7O17P3 <=> H+: H + beta-D-glucose-6-phosphate: C6H11O9P + NADPH: C21H26N7O17P3 in the CCO-CYTOSOL. D-Sorbitol 6-phosphate:NADP+ 1-oxidoreductase, no gene assigned.
- D-sorbitol-6-phosphate: C6H13O9P + H2O: H2O <=> D-sorbitol: C6H14O6 + phosphate: HO4P in the CCO-CYTOSOL. Sorbitol-6-phosphate phosphohydrolase, no gene assigned.

detoxification of reactive carbonyls in chloroplasts
- allyl alcohol: C3H6O + NADP+: C21H25N7O17P3 <=> acrolein: C3H4O + NADPH: C21H26N7O17P3 + H+: H in the CCO-CYTOSOL. Allyl-alcohol:NADP+ oxidoreductase, no gene assigned.

m-cresol degradation
- 3-hydroxybenzyl alcohol: C7H8O2 + NAD+: C21H26N7O14P2 <=> H+: H + 3-hydroxybenzaldehyde: C7H6O2 + NADH: C21H27N7O14P2 in the CCO-CYTOSOL. 3-hydroxybenzyl-alcohol dehydrogenase (NAD+), no gene assigned.

(4R)-carvone biosynthesis
- (4R,6S)-trans-carveol: C10H16O + NADP+: C21H25N7O17P3 <=> (-)-(R)-carvone: C10H14O + NADPH: C21H26N7O17P3 + H+: H in the CCO-CYTOSOL. (-)-trans-Carveol:NADP+ oxidoreductase, no gene assigned.
- (-)-(4S)-limonene: C10H16 + oxygen: O2 + NADPH: C21H26N7O17P3 + H+: H <=> (4R,6S)-trans-carveol: C10H16O + H2O: H2O + NADP+: C21H25N7O17P3 in the CCO-CYTOSOL. (-)-Limonene,NADPH:oxygen oxidoreductase (6-hydroxylating), no gene assigned.

cyclohexanol degradation
- NAD+: C21H26N7O14P2 + cyclohexanol: C6H12O <=> H+: H + NADH: C21H27N7O14P2 + cyclohexanone: C6H10O in the CCO-CYTOSOL. cyclohexanol:NAD+ oxidoreductase, no gene assigned.
- cyclohexanone: C6H10O + NADPH: C21H26N7O17P3 + H+: H + oxygen: O2 <=> epsilon-caprolactone: C6H10O2 + NADP+: C21H25N7O17P3 + H2O: H2O in the CCO-CYTOSOL. Cyclohexanone,NADPH:oxygen oxidoreductase (6-hydroxylating, no gene assigned.

D-arabitol degradation
- NAD+: C21H26N7O14P2 + D-arabitol: C5H12O5 <=> H+: H + NADH: C21H27N7O14P2 + D-xylulose: C5H10O5 in the CCO-CYTOSOL. D-arabinitol:NAD 4-oxidoreductase, no gene assigned.
- D-xylulose: C5H10O5 + ATP: C10H13N5O13P3 <=> 2 H+: H + D-xylulose-5-phosphate: C5H9O8P + ADP: C10H12N5O10P2 in the CCO-CYTOSOL. ATP:D-xylulose 5-phosphotransferase, no gene assigned.

dehydro-D-arabinono-1,4-lactone biosynthesis
- D-arabinose: C5H10O5 + NAD+: C21H26N7O14P2 <=> H+: H + NADH: C21H27N7O14P2 + D-arabinono-1,4-lactone: C5H8O5 in the CCO-CYTOSOL. D-arabinose 1-dehydrogenase, no gene assigned.

pinitol biosynthesis II
- H+: H + myo-inosose-1: C7H12O6 + NADPH: C21H26N7O17P3 <=> D-pinitol: C7H14O6 + NADP+: C21H25N7O17P3 in the CCO-CYTOSOL. D-pinitol:NADP+ oxidoreductase, no gene assigned.
- H+: H + myo-inosose-1: C7H12O6 + NADH: C21H27N7O14P2 <=> sequoyitol: C7H14O6 + NAD+: C21H26N7O14P2 in the CCO-CYTOSOL. 5-O-Methyl-myo-inositol:NAD+ oxidoreductase, no gene assigned.

D-xylose degradation V
- NAD+: C21H26N7O14P2 + alpha-D-xylose: C5H10O5 <=> H+: H + NADH: C21H27N7O14P2 + D-xylonolactone: C5H8O5 in the CCO-CYTOSOL. D-xylose:NAD+ 1-oxidoreductase, no gene assigned.

xylitol degradation
- xylitol: C5H12O5 + NAD+: C21H26N7O14P2 <=> D-xylulose: C5H10O5 + NADH: C21H27N7O14P2 + H+: H in the CCO-CYTOSOL. Xylitol:NAD+ 2-oxidoreductase (D-xylulose-forming), no gene assigned.

phosphopantothenate biosynthesis II
- (R)-pantolactone: C6H10O3 + NADP+: C21H25N7O17P3 <=> 2-dehydropantolactone: C6H8O3 + NADPH: C21H26N7O17P3 + H+: H in the CCO-CYTOSOL. (R)-Pantoyl-lactone:NADP+ oxidoreductase (B-specific), no gene assigned.
- (R)-pantolactone: C6H10O3 + beta-alanine: C3H7NO2 <=> H+: H + (R)-pantothenate: C9H16NO5 in the CCO-CYTOSOL. RXN-6401, no gene assigned.

leucopelargonidin and leucocyanidin biosynthesis
- 2 H+: H + dihydrokaempferol: C15H11O6 + NADPH: C21H26N7O17P3 <=> leucopelargonidin: C15H14O6 + NADP+: C21H25N7O17P3 in the CCO-CYTOSOL. cis-3,4-leucopelargonidin:NADP+ 4-oxidoreductase, no gene assigned.
- 2 H+: H + trans dihydroquercetin: C15H11O7 + NADPH: C21H26N7O17P3 <=> leucocyanidin: C15H14O7 + NADP+: C21H25N7O17P3 in the CCO-CYTOSOL. leucocyanidin:NADP+ 4-oxidoreductase, no gene assigned.

pyruvate fermentation to butanol I
- H+: H + butyraldehyde: C4H8O + NADPH: C21H26N7O17P3 <=> n-butanol: C4H10O + NADP+: C21H25N7O17P3 in the CCO-CYTOSOL. rxn02528, no gene assigned.
- NAD(P)+: + coenzyme A: C21H32N7O16P3S + butyraldehyde: C4H8O <=> NAD(P)H: HNAD(P)+ + butyryl-CoA: C25H38N7O17P3S in the CCO-CYTOSOL. butyraldehyde:NAD+ oxidoreductase (CoA-acetylating), no gene assigned.

D-threitol degradation
- D-erythritol: C4H10O4 + NADP+: C21H25N7O17P3 <=> H+: H + NADPH: C21H26N7O17P3 + D-erythrulose: C4H8O4 in the CCO-CYTOSOL. D-threitol:NADP+ oxidoreductase, no gene assigned.

superpathway of steroid hormone biosynthesis
- NAD(P)+: + estradiol-17beta: C18H24O2 <=> NAD(P)H: HNAD(P)+ + estrone: C18H22O2 in the CCO-CYTOSOL. Estradiol-17beta:NAD+ 17-oxidoreductase, no gene assigned.
- H+: H + cholesterol: C27H46O + oxygen: O2 + NADPH: C21H26N7O17P3 <=> 22beta-hydroxy-cholesterol: C27H46O2 + H2O: H2O + NADP+: C21H25N7O17P3 in the CCO-CYTOSOL. rxn01965, no gene assigned.

D-altritol and galactitol degradation
- NAD+: C21H26N7O14P2 + D-galactitol: C6H14O6 <=> H+: H + NADH: C21H27N7O14P2 + D-tagatose: C6H12O6 in the CCO-CYTOSOL. Galactitol:NAD+ 2-oxidoreductase, no gene assigned.

D-galactose degradation II
- NAD+: C21H26N7O14P2 + beta-D-galactose: C6H12O6 <=> H+: H + NADH: C21H27N7O14P2 + D-galactono-1,4-lactone: C6H10O6 in the CCO-CYTOSOL. D-Galactose:NAD+ 1-oxidoreductase, no gene assigned.
- D-galactono-1,4-lactone: C6H10O6 + H2O: H2O <=> D-galactonate: C6H11O7 + H+: H in the CCO-CYTOSOL. D-Galactono-1,4-lactone hydroxyacylhydrolase, no gene assigned.

GDP-D-rhamnose biosynthesis
- NAD(P)H: HNAD(P)+ + GDP-4-dehydro-6-deoxy-D-mannose: C16H21N5O15P2 + H+: H <=> NAD(P)+: + GDP-D-rhamnose: C16H23N5O15P2 in the CCO-CYTOSOL. GDP-6-deoxy-D-mannose:NAD+ 4-oxidoreductase, no gene assigned.

GDP-6-deoxy-D-talose biosynthesis
- NAD(P)H: HNAD(P)+ + GDP-4-dehydro-6-deoxy-D-mannose: C16H21N5O15P2 <=> NAD(P)+: + GDP-6-deoxy-D-talose: C16H23N5O15P2 in the CCO-CYTOSOL. GDP-6-deoxy-D-talose:NAD+ 4-oxidoreductase, no gene assigned.

pentose phosphate pathway (oxidative branch) I
- beta-D-glucose-6-phosphate: C6H11O9P + NADP+: C21H25N7O17P3 <=> 6-phospho-D-glucono-1,5-lactone: C6H9O9P + NADPH: C21H26N7O17P3 + H+: H in the CCO-CYTOSOL. D-Glucose-6-phosphate:NADP+ 1-oxoreductase, no gene assigned.
- 6-phospho-D-gluconate: C6H10O10P + NADP+: C21H25N7O17P3 <=> D-ribulose-5-phosphate: C5H9O8P + CO2: CO2 + NADPH: C21H26N7O17P3 in the CCO-CYTOSOL. 6-Phospho-D-gluconate:NADP+ 2-oxidoreductase (decarboxylating), no gene assigned.

L-idonate degradation
- NAD(P)+: + D-gluconate: C6H11O7 <=> NAD(P)H: HNAD(P)+ + 5-dehydro-D-gluconate: C6H9O7 + H+: H in the CCO-CYTOSOL. D-Gluconate:NAD+ 5-oxidoreductase, no gene assigned.
- NADP+: C21H25N7O17P3 + L-idonate: C6H11O7 <=> H+: H + 5-dehydro-D-gluconate: C6H9O7 + NADPH: C21H26N7O17P3 in the CCO-CYTOSOL. L-Idonate:NADP oxidoreductase, no gene assigned.

glycerol degradation V
- glycerol: C3H8O3 + NAD+: C21H26N7O14P2 <=> H+: H + dihydroxy-acetone: C3H6O3 + NADH: C21H27N7O14P2 in the CCO-CYTOSOL. Glycerol:NAD+ oxidoreductase, no gene assigned.

Glycerolipid metabolism
- NADP+: C21H25N7O17P3 + glycerol: C3H8O3 <=> H+: H + dihydroxy-acetone: C3H6O3 + NADPH: C21H26N7O17P3 in the CCO-CYTOSOL. Glycerol:NADP+ 2-oxidoreductase, no gene assigned.
- NADP+: C21H25N7O17P3 + glycerol: C3H8O3 <=> H+: H + NADPH: C21H26N7O17P3 + D-glyceraldehyde: C3H6O3 in the CCO-CYTOSOL. Glycerol:NADP+ oxidoreductase, no gene assigned.

Fatty Acid Degradation
- NAD+: C21H26N7O14P2 + hexadecanol: C16H34O <=> H+: H + NADH: C21H27N7O14P2 + palmitaldehyde: C16H32O in the CCO-CYTOSOL. Hexadecanol:NAD+ oxidoreductase, no gene assigned.
- coenzyme A: C21H32N7O16P3S + glutarate: C5H6O4 + ATP: C10H13N5O13P3 <=> H+: H + glutaryl-CoA: C26H37N7O19P3S + phosphate: HO4P + ADP: C10H12N5O10P2 in the CCO-CYTOSOL. Glutarate:CoA ligase (ADP-forming), no gene assigned.

pyruvate fermentation to hexanol (engineered)
- H+: H + hexanal: C6H12O + NADH: C21H27N7O14P2 <=> hexanol: C6H14O + NAD+: C21H26N7O14P2 in the CCO-CYTOSOL. HEXANOL-RXN, no gene assigned.

L-homoserine biosynthesis
- L-aspartate-semialdehyde: C4H7NO3 + NAD(P)H: HNAD(P)+ + H+: H <=> L-homoserine: C4H9NO3 + NAD(P)+: in the CCO-CYTOSOL. L-Homoserine:NAD+ oxidoreductase, no gene assigned.

mevalonate degradation
- (R)-mevalonate: C6H11O4 + 2 NAD+: C21H26N7O14P2 + coenzyme A: C21H32N7O16P3S <=> (S)-3-hydroxy-3-methylglutaryl-CoA: C27H39N7O20P3S + 2 NADH: C21H27N7O14P2 + 2 H+: H in the CCO-CYTOSOL. (R)-Mevalonate:NAD+ oxidoreductase (CoA-acetylating), no gene assigned.

4-hydroxybenzoate biosynthesis I (eukaryotes)
- 4-hydroxyphenylpyruvate: C9H7O4 + NADH: C21H27N7O14P2 + H+: H <=> 4-hydroxyphenyllactate: C9H9O4 + NAD+: C21H26N7O14P2 in the CCO-CYTOSOL. 4-hydroxyphenyllactate:NAD+ oxidoreductase, no gene assigned.

L-histidine degradation IV
- imidazole-lactate: C6H7N2O3 + NAD(P)+: <=> imidazole-pyruvate: C6H5N2O3 + NAD(P)H: HNAD(P)+ + H+: H in the CCO-CYTOSOL. rxn03330, no gene assigned.
- L-histidine: C6H9N3O2 + 2-oxoglutarate: C5H4O5 <=> L-glutamate: C5H8NO4 + imidazole-pyruvate: C6H5N2O3 in the CCO-CYTOSOL. rxn00862, no gene assigned.

L-tryptophan degradation XIII (Stickland reaction)
- indole-3-lactate: C11H10NO3 + NAD+: C21H26N7O14P2 <=> H+: H + NADH: C21H27N7O14P2 + indole-3-pyruvate: C11H8NO3 in the CCO-CYTOSOL. Indolelactate:NAD+ oxidoreductase, no gene assigned.

superpathway of cytosolic glycolysis (plants), pyruvate dehydrogenase and TCA cycle
- D-threo-isocitrate: C6H5O7 + NAD+: C21H26N7O14P2 <=> 2-oxoglutarate: C5H4O5 + CO2: CO2 + NADH: C21H27N7O14P2 in the CCO-CYTOSOL. Beta-ketoglutaric-isocitric carboxylase, no gene assigned.

2-deoxy-D-glucose 6-phosphate degradation
- NAD+: C21H26N7O14P2 + 2-deoxygluconate: C6H11O6 <=> H+: H + NADH: C21H27N7O14P2 + 3-dehydro-2-deoxy-D-gluconate: C6H9O6 in the CCO-CYTOSOL. 2-deoxy-D-gluconate 3-dehydrogenase, no gene assigned.

sucrose degradation VII (sucrose 3-dehydrogenase)
- H+: H + 3-dehydro-alpha-D-glucose: C6H10O6 + NADPH: C21H26N7O17P3 <=> alpha-D-glucose: C6H12O6 + NADP+: C21H25N7O17P3 in the CCO-CYTOSOL. 3-ketoglucose reductase, no gene assigned.
- sucrose: C12H22O11 + an oxidized electron acceptor: <=> 3'-ketosucrose: C12H20O11 + a reduced electron acceptor: H2an oxidized electron acceptor in the CCO-CYTOSOL. D-aldohexopyranoside dehydrogenase, no gene assigned.

1,2-propanediol biosynthesis from lactate (engineered)
- NADP+: C21H25N7O17P3 + L-1,2-propanediol: C3H8O2 <=> H+: H + NADPH: C21H26N7O17P3 + L-lactaldehyde: C3H6O2 in the CCO-CYTOSOL. 1,2-propanediol:NADP+ oxidoreductase, no gene assigned.

C4 photosynthetic carbon assimilation cycle, NADP-ME type
- pyruvate: C3H3O3 + phosphate: HO4P + ATP: C10H13N5O13P3 <=> phosphoenolpyruvate: C3H2O6P + AMP: C10H12N5O7P + diphosphate: HO7P2 + 2 H+: H in the CCO-CYTOSOL. ATP:pyruvate,orthophosphate phosphotransferase, no gene assigned.
- H+: H + NADPH: C21H26N7O17P3 + oxaloacetate: C4H2O5 <=> (S)-malate: C4H4O5 + NADP+: C21H25N7O17P3 in the CCO-CYTOSOL. (S)-Malate:NADP+ oxidoreductase, no gene assigned.

mannitol cycle
- NAD+: C21H26N7O14P2 + D-mannitol: C6H14O6 <=> D-fructose: C6H12O6 + NADH: C21H27N7O14P2 in the CCO-CYTOSOL. D-Mannitol:NAD+ 2-oxidoreductase, no gene assigned.

mannitol biosynthesis
- H+: H + NADPH: C21H26N7O17P3 + D-mannose 6-phosphate: C6H11O9P <=> NADP+: C21H25N7O17P3 + mannitol-1-phosphate: C6H13O9P in the CCO-CYTOSOL. D-mannitol-1-phosphate:NADP+ 6-oxidoreductase, no gene assigned.
- H2O: H2O + mannitol-1-phosphate: C6H13O9P <=> phosphate: HO4P + D-mannitol: C6H14O6 in the CCO-CYTOSOL. D-Mannitol-1-phosphate phosphohydrolase, no gene assigned.

superpathway of hexitol degradation (bacteria)
- mannitol-1-phosphate: C6H13O9P + NAD+: C21H26N7O14P2 <=> H+: H + D-fructose-6-phosphate: C6H11O9P + NADH: C21H27N7O14P2 in the CCO-CYTOSOL. D-Mannitol-1-phosphate:NAD+ 5-oxidoreductase, no gene assigned.
- D-sorbitol-6-phosphate: C6H13O9P + NAD+: C21H26N7O14P2 <=> H+: H + D-fructose-6-phosphate: C6H11O9P + NADH: C21H27N7O14P2 in the CCO-CYTOSOL. D-glucitol-6-phosphate dehydrogenase, no gene assigned.

methanol oxidation to formaldehyde II
- methanol: CH4O + NAD+: C21H26N7O14P2 <=> H+: H + formaldehyde: CH2O + NADH: C21H27N7O14P2 in the CCO-CYTOSOL. methanol:NAD+ oxidoreductase, no gene assigned.

myo-inositol degradation I
- NAD+: C21H26N7O14P2 + myo-inositol: C6H12O6 <=> H+: H + NADH: C21H27N7O14P2 + 2-keto-myo-inositol: C6H10O6 in the CCO-CYTOSOL. myo-Inositol:NAD+ 2-oxidoreductase, no gene assigned.
- 2-keto-myo-inositol: C6H10O6 <=> H2O: H2O + D-2,3-diketo-4-deoxy-epi-inositol: C6H8O5 in the CCO-CYTOSOL. 2,4,6/3,5-Pentahydroxycyclohexanone hydro-lyase, no gene assigned.

limonene degradation IV (anaerobic)
- perillyl alcohol: C10H16O + NAD+: C21H26N7O14P2 <=> perillyl aldehyde: C10H14O + NADH: C21H27N7O14P2 + H+: H in the CCO-CYTOSOL. perillyl alcohol dehydrogenase, no gene assigned.

L-cysteine biosynthesis IX (Trichomonas vaginalis)
- 3-phospho-D-glycerate: C3H4O7P + NAD+: C21H26N7O14P2 <=> H+: H + 3-phospho-hydroxypyruvate: C3H2O7P + NADH: C21H27N7O14P2 in the CCO-CYTOSOL. 3-Phospho-D-glycerate:NAD+ 2-oxidoreductase, no gene assigned.
- 3-phospho-L-serine: C3H6NO6P + 2-oxoglutarate: C5H4O5 <=> L-glutamate: C5H8NO4 + 3-phospho-hydroxypyruvate: C3H2O7P in the CCO-CYTOSOL. 3-Phosphoserine:2-oxoglutarate aminotransferase, no gene assigned.

pyridoxal 5'-phosphate salvage II (plants)
- NADP+: C21H25N7O17P3 + pyridoxine: C8H11NO3 <=> H+: H + NADPH: C21H26N7O17P3 + pyridoxal: C8H9NO3 in the CCO-CYTOSOL. Pyridoxine:NADP+ 4-oxidoreductase, no gene assigned.

quinate degradation II
- L-quinate: C7H11O6 + NAD+: C21H26N7O14P2 <=> 3-dehydroquinate: C7H9O6 + NADH: C21H27N7O14P2 + H+: H in the CCO-CYTOSOL. Quinate:NAD+ 5-oxidoreductase, no gene assigned.

allantoin degradation IV (anaerobic)
- NAD(P)+: + S-(-)-ureidoglycolate: C3H5N2O4 <=> NAD(P)H: HNAD(P)+ + oxalurate: C3H3N2O4 + H+: H in the CCO-CYTOSOL. (S)-Ureidoglycolate:NAD+ oxidoreductase, no gene assigned.
- phosphate: HO4P + oxalurate: C3H3N2O4 <=> oxamate: C2H2NO3 + carbamoyl-phosphate: CH2NO5P in the CCO-CYTOSOL. Carbamoyl-phosphate:oxamate carbamoyltransferase, no gene assigned.

L-sorbose degradation
- NAD(P)H: HNAD(P)+ + L-sorbose 1-phosphate: C6H11O9P <=> NAD(P)+: + D-sorbitol-6-phosphate: C6H13O9P in the CCO-CYTOSOL. rxn02313, no gene assigned.

Retinol metabolism
- NAD+: C21H26N7O14P2 + retinol: C20H30O <=> H+: H + NADH: C21H27N7O14P2 + retinal: C20H28O in the CCO-CYTOSOL. Retinol:NAD+ oxidoreductase, no gene assigned.
- H2O: H2O + NAD+: C21H26N7O14P2 + retinal: C20H28O <=> 2 H+: H + NADH: C21H27N7O14P2 + retinoate: C20H27O2 in the CCO-CYTOSOL. retinal:NAD+ oxidoreductase, no gene assigned.

toxoflavin biosynthesis
- H2O: H2O + 2,5-diamino-6-(5-phospho-D-ribosylamino)pyrimidin-4(3H)-one: C9H14N5O8P <=> 5-amino-6-(5'-phosphoribosylamino)uracil: C9H13N4O9P + ammonia: H3N in the CCO-CYTOSOL. 2,5-Diamino-6-hydroxy-4-(5-phosphoribosylamino)-pyrimidine, no gene assigned.
- 5-amino-6-(5'-phosphoribosylamino)uracil: C9H13N4O9P + NADPH: C21H26N7O17P3 + H+: H <=> 5-amino-6-(5-phospho-D-ribosylamino)uracil: C9H15N4O9P + NADP+: C21H25N7O17P3 in the CCO-CYTOSOL. 5-amino-6-(5-phosphoribitylamino)uracil:NADP+ 1'-oxidoreductase, no gene assigned.

L-tryptophan degradation X (mammalian, via tryptamine)
- indole acetaldehyde: C10H9NO + NAD+: C21H26N7O14P2 + H2O: H2O <=> indole-3-acetate: C10H8NO2 + NADH: C21H27N7O14P2 + 2 H+: H in the CCO-CYTOSOL. Indole-3-acetaldehyde:NAD+ oxidoreductase, no gene assigned.
- indole acetaldehyde: C10H9NO + NADPH: C21H26N7O17P3 + H+: H <=> indole-3-ethanol: C10H11NO + NADP+: C21H25N7O17P3 in the CCO-CYTOSOL. indole-3-ethanol:NADP+ oxidoreductase, no gene assigned.

retinol biosynthesis
- retinol: C20H30O + NADP+: C21H25N7O17P3 <=> retinal: C20H28O + NADPH: C21H26N7O17P3 + H+: H in the CCO-CYTOSOL. retinol: NADP+ oxidoreductase, no gene assigned.

L-glutamate degradation IV
- 4-aminobutyrate: C4H9NO2 + pyruvate: C3H3O3 <=> succinate semialdehyde: C4H5O3 + L-alanine: C3H7NO2 in the CCO-CYTOSOL. 4-aminobutanoate:pyruvate aminotransferase, no gene assigned.
- H+: H + NADPH: C21H26N7O17P3 + succinate semialdehyde: C4H5O3 <=> NADP+: C21H25N7O17P3 + 4-hydroxybutyrate: C4H7O3 in the CCO-CYTOSOL. 4-hydroxybutanoate:NADP+ oxidoreductase, no gene assigned.

pyruvate fermentation to (S)-acetoin
- (S)-acetoin: C4H8O2 + NAD+: C21H26N7O14P2 <=> diacetyl: C4H6O2 + NADH: C21H27N7O14P2 + H+: H in the CCO-CYTOSOL. Acetoin:NAD+ oxidoreductase, no gene assigned.

meso-butanediol biosynthesis II
- (R,S)-2,3-butanediol: C4H10O2 + NAD+: C21H26N7O14P2 <=> (S)-acetoin: C4H8O2 + NADH: C21H27N7O14P2 + H+: H in the CCO-CYTOSOL. (R,S)-butanediol dehydrogenase [(S)-acetoin-forming], no gene assigned.

meso-butanediol biosynthesis I
- (R,S)-2,3-butanediol: C4H10O2 + NAD+: C21H26N7O14P2 <=> (R)-acetoin: C4H8O2 + NADH: C21H27N7O14P2 + H+: H in the CCO-CYTOSOL. RXN-11035, no gene assigned.

D-arabinitol degradation II
- D-arabitol 1-phosphate: C5H11O8P + NAD+: C21H26N7O14P2 <=> D-xylulose-5-phosphate: C5H9O8P + NADH: C21H27N7O14P2 + H+: H in the CCO-CYTOSOL. APDH, no gene assigned.

shikimate degradation II
- shikimate: C7H9O5 + NAD+: C21H26N7O14P2 <=> 3-dehydroshikimate: C7H7O5 + NADH: C21H27N7O14P2 + H+: H in the CCO-CYTOSOL. shikimate:NAD+ 3-oxidoreductase, no gene assigned.

4-hydroxybenzoate biosynthesis III (plants)
- 4-coumaroyl-CoA: C30H38N7O18P3S + H2O: H2O <=> 3-(4-hydroxyphenyl)-3-hydroxy-propionyl-CoA: C30H40N7O19P3S in the CCO-CYTOSOL. RXN-11244, no gene assigned.
- 3-(4-hydroxyphenyl)-3-hydroxy-propionyl-CoA: C30H40N7O19P3S + NAD+: C21H26N7O14P2 <=> 3-(4-hydroxyphenyl)-3-oxo-propionyl-CoA: C30H38N7O19P3S + NADH: C21H27N7O14P2 + H+: H in the CCO-CYTOSOL. RXN-11245, no gene assigned.

D-glucuronate degradation II
- D-glucuronate: C6H9O7 + NAD+: C21H26N7O14P2 + H2O: H2O <=> D-glucarate: C6H8O8 + NADH: C21H27N7O14P2 + 2 H+: H in the CCO-CYTOSOL. D-glucuronate dehydrogenase, no gene assigned.

formaldehyde oxidation I
- 6-phospho-D-gluconate: C6H10O10P + NAD+: C21H26N7O14P2 <=> D-ribulose-5-phosphate: C5H9O8P + CO2: CO2 + NADH: C21H27N7O14P2 in the CCO-CYTOSOL. rxn11040, no gene assigned.

acetyl-CoA fermentation to butanoate II
- acetoacetyl-CoA: C25H36N7O18P3S + NADPH: C21H26N7O17P3 + H+: H <=> (R)-3-hydroxybutanoyl-CoA: C25H38N7O18P3S + NADP+: C21H25N7O17P3 in the CCO-CYTOSOL. (S)-3-Hydroxybutanoyl-CoA:NADP+ oxidoreductase, no gene assigned.

glycine betaine biosynthesis II (Gram-positive bacteria)
- choline: C5H14NO + NAD+: C21H26N7O14P2 <=> betaine aldehyde: C5H12NO + NADH: C21H27N7O14P2 + H+: H in the CCO-CYTOSOL. choline dehydrogenase, no gene assigned.

D-sorbitol degradation I
- D-sorbitol: C6H14O6 + NAD+: C21H26N7O14P2 <=> D-fructose: C6H12O6 + NADH: C21H27N7O14P2 in the CCO-CYTOSOL. D-Glucitol:NAD+ 2-oxidoreductase, no gene assigned.

L-valine degradation II
- H+: H + 2-oxoisovalerate: C5H7O3 <=> isobutanal: C4H8O + CO2: CO2 in the CCO-CYTOSOL. RXN-7643, no gene assigned.
- H+: H + isobutanal: C4H8O + NADH: C21H27N7O14P2 <=> isobutanol: C4H10O + NAD+: C21H26N7O14P2 in the CCO-CYTOSOL. RXN-7657, no gene assigned.

L-leucine degradation III
- H+: H + 4-methyl-2-oxopentanoate: C6H9O3 <=> 3-methylbutanal: C5H10O + CO2: CO2 in the CCO-CYTOSOL. 4-Methyl-2-oxopentanoate decarboxylase, no gene assigned.
- H+: H + 3-methylbutanal: C5H10O + NADH: C21H27N7O14P2 <=> 3-methylbutanol: C5H12O + NAD+: C21H26N7O14P2 in the CCO-CYTOSOL. 3-Methylbutanol:NAD(P) oxidoreductase, no gene assigned.

L-isoleucine degradation II
- H+: H + 2-methylbutanal: C5H10O + NADH: C21H27N7O14P2 <=> 2-methylbutanol: C5H12O + NAD+: C21H26N7O14P2 in the CCO-CYTOSOL. RXN-7694, no gene assigned.

very long chain fatty acid biosynthesis I
- a fatty acyl CoA: C22H31N7O17RP3S + malonyl-CoA: C24H33N7O19P3S <=> 3-oxoacyl-CoA: C25H39N7O18RP3S + CO2: CO2 + coenzyme A: C21H32N7O16P3S in the CCO-CYTOSOL. very-long-chain 3-ketoacyl-CoA synthase, no gene assigned.
- 3-oxoacyl-CoA: C25H39N7O18RP3S + NADPH: C21H26N7O17P3 + H+: H <=> a (3R)-3-hydroxyacyl-CoA: C25H41N7O18RP3S + NADP+: C21H25N7O17P3 in the CCO-CYTOSOL. 3-oxo-behenoyl-CoA reductase, no gene assigned.

L-phenylalanine degradation III
- H+: H + phenylacetaldehyde: C8H8O + NADH: C21H27N7O14P2 <=> 2-phenylethanol: C8H10O + NAD+: C21H26N7O14P2 in the CCO-CYTOSOL. Phenylethylalcohol:NAD+ oxidoreductase, no gene assigned.

erythro-tetrahydrobiopterin biosynthesis I
- 2 NADPH: C21H26N7O17P3 + 6-pyruvoyl tetrahydropterin: C9H13N5O3 <=> 2 NADP+: C21H25N7O17P3 + tetrahydrobiopterin: C9H15N5O3 in the CCO-CYTOSOL. rxn11742, no gene assigned.

momilactone A biosynthesis
- 3beta-hydroxy-9beta-pimara-7,15-diene-19,6beta-olide: C20H28O3 + NAD(P)+: <=> momilactone A: C20H26O3 + NAD(P)H: HNAD(P)+ + H+: H in the CCO-CYTOSOL. 3beta-hydroxy-9beta-pimara-7,15-diene-19,6beta-olide:NAD+oxidoreductase, no gene assigned.

1,3-propanediol biosynthesis (engineered)
- 3-hydroxypropionaldehyde: C3H6O2 + NADPH: C21H26N7O17P3 + H+: H <=> 1,3-propanediol: C3H8O2 + NADP+: C21H25N7O17P3 in the CCO-CYTOSOL. RXN0-6487, no gene assigned.

(S,S)-butanediol degradation
- (S,S)-2,3-butanediol: C4H10O2 + NAD+: C21H26N7O14P2 <=> (S)-acetoin: C4H8O2 + NADH: C21H27N7O14P2 + H+: H in the CCO-CYTOSOL. (S,S)-Butane-2,3-diol:NAD+ oxidoreductase, no gene assigned.

D-galacturonate degradation II
- D-galacturonate: C6H9O7 + H2O: H2O + NAD+: C21H26N7O14P2 <=> 2 H+: H + NADH: C21H27N7O14P2 + D-galactarate: C6H8O8 in the CCO-CYTOSOL. uronate:NAD+ 1-oxidoreductase, no gene assigned.

ketogluconate metabolism
- H+: H + 2,5-didehydro-D-gluconate: C6H7O7 + NADPH: C21H26N7O17P3 <=> 5-dehydro-D-gluconate: C6H9O7 + NADP+: C21H25N7O17P3 in the CCO-CYTOSOL. 2,5-diketo-D-gluconate reductase (NADPH), no gene assigned.

methylglyoxal degradation V
- (S)-lactate: C3H5O3 + 2 an oxidized cytochrome c: <=> pyruvate: C3H3O3 + 2 a reduced cytochrome c: in the CCO-CYTOSOL. (S)-lactate:ferricytochrome-c 2-oxidoreductase, no gene assigned.

methanol and methylamine oxidation to formaldehyde
- methanol: CH4O + 2 an oxidized cytochrome cL: <=> formaldehyde: CH2O + 2 a reduced cytochrome cL: in the CCO-CYTOSOL. methanol dehydrogenase (cytochrome c), no gene assigned.
- methylamine: CH6N + H2O: H2O + an oxidized electron acceptor: <=> formaldehyde: CH2O + ammonia: H3N + a reduced electron acceptor: H2an oxidized electron acceptor in the CCO-CYTOSOL. amine dehydrogenase, no gene assigned.

Steroid degradation
- oxygen: O2 + cholesterol: C27H46O <=> hydrogen peroxide: H2O2 + cholest-4-en-3-one: C27H44O in the CCO-CYTOSOL. Cholesterol:oxygen oxidoreductase, no gene assigned.

choline degradation II
- choline: C5H14NO + oxygen: O2 <=> betaine aldehyde: C5H12NO + hydrogen peroxide: H2O2 in the CCO-CYTOSOL. Choline:oxygen 1-oxidoreductase, no gene assigned.
- 2 H+: H + betaine aldehyde: C5H12NO + oxygen: O2 + H2O: H2O + FAD: C27H30N9O15P2 <=> glycine betaine: C5H11NO2 + hydrogen peroxide: H2O2 + FADH2: C27H33N9O15P2 in the CCO-CYTOSOL. betaine aldehyde:oxygen oxidoreductase, no gene assigned.

ecdysteroid metabolism (arthropods)
- oxygen: O2 + ecdysone: C27H44O6 <=> hydrogen peroxide: H2O2 + 3-dehydroecdysone: C27H42O6 in the CCO-CYTOSOL. Ecdysone:oxygen 3-oxidoreductase, no gene assigned.

methanol oxidation to formaldehyde IV
- oxygen: O2 + methanol: CH4O <=> hydrogen peroxide: H2O2 + formaldehyde: CH2O in the CCO-CYTOSOL. Methanol:oxygen oxidereductase, no gene assigned.

glutarate degradation
- (S)-2-hydroxyglutarate: C5H6O5 + oxygen: O2 <=> 2-oxoglutarate: C5H4O5 + hydrogen peroxide: H2O2 in the CCO-CYTOSOL. RXN0-5364, no gene assigned.

TCA cycle VII (acetate-producers)
- (S)-malate: C4H4O5 + a quinone: <=> oxaloacetate: C4H2O5 + a quinol: in the CCO-CYTOSOL. Malate dehydrogenase (ubiquinone 8 as acceptor), no gene assigned.

long chain fatty acid ester synthesis (engineered)
- ethanol: C2H6O + a ubiquinone: C14H17O4R <=> acetaldehyde: C2H4O + a ubiquinol: C14H19O4R in the CCO-CYTOSOL. alcohol dehydrogenase (quinone), no gene assigned.

glycine betaine biosynthesis I (Gram-negative bacteria)
- choline: C5H14NO + an oxidized electron acceptor: <=> betaine aldehyde: C5H12NO + a reduced electron acceptor: H2an oxidized electron acceptor in the CCO-CYTOSOL. Choline dehydrogenase, no gene assigned.
- betaine aldehyde: C5H12NO + NAD+: C21H26N7O14P2 + H2O: H2O <=> 2 H+: H + glycine betaine: C5H11NO2 + NADH: C21H27N7O14P2 in the CCO-CYTOSOL. p-cumic alcohol:NAD+ oxidoreductase, no gene assigned.

L-ascorbate biosynthesis VI (engineered pathway)
- 2-keto-L-gluconate: C6H9O7 + an oxidized electron acceptor: <=> a reduced electron acceptor: H2an oxidized electron acceptor + 2,5-didehydro-D-gluconate: C6H7O7 in the CCO-CYTOSOL. 2-dehydro-D-gluconate:acceptor 2-oxidoreductase, no gene assigned.

vitamin B6 degradation II
- an oxidized electron acceptor: + pyridoxine: C8H11NO3 <=> a reduced electron acceptor: H2an oxidized electron acceptor + isopyridoxal: C8H9NO3 in the CCO-CYTOSOL. pyridoxal-5-dehydrogenase, no gene assigned.

methanol oxidation to formaldehyde III
- methanol: CH4O + p-nitroso-N,N-dimethylaniline: C8H10N2O <=> formaldehyde: CH2O + 4-(hydroxylamino)-N,N-dimethylaniline: C8H12N2O in the CCO-CYTOSOL. NDMA-dependent methanol dehydrogenase, no gene assigned.

o-diquinones biosynthesis
- 2 catechol: C6H6O2 + oxygen: O2 <=> 2 H2O: H2O + 2 1,2-benzoquinone: C6H4O2 in the CCO-CYTOSOL. 1,2-Benzenediol:oxygen oxidoreductase, no gene assigned.

cornusiin E biosynthesis
- 2 H+: H + 1,2,3,4,6-pentagalloylglucose: C41H32O26 + oxygen: O2 <=> tellimagrandin II: C41H30O26 + 2 H2O: H2O in the CCO-CYTOSOL. RXN-8719, no gene assigned.
- 2 H+: H + 2 tellimagrandin II: C41H30O26 + oxygen: O2 <=> cornusiin E: C82H56O51 + 3 H2O: H2O in the CCO-CYTOSOL. RXN-8720, no gene assigned.

superoxide radicals degradation
- 2 superoxide: O2 + 2 H+: H <=> hydrogen peroxide: H2O2 + oxygen: O2 in the CCO-CYTOSOL. Superoxide:superoxide oxidoreductase, no gene assigned.
- 2 hydrogen peroxide: H2O2 <=> 2 H2O: H2O + oxygen: O2 in the CCO-CYTOSOL. hydrogen-peroxide:hydrogen-peroxide oxidoreductase, no gene assigned.

reactive oxygen species degradation
- hydrogen peroxide: H2O2 + 2 glutathione: C10H16N3O6S <=> glutathione disulfide: C20H30N6O12S2 + 2 H2O: H2O in the CCO-CYTOSOL. Glutathione:hydrogen-peroxide oxidoreductase, no gene assigned.

manganese oxidation I
- 2 Mn2+: Mn + 2 H+: H + hydrogen peroxide: H2O2 <=> 2 Mn+3: Mn + 2 H2O: H2O in the CCO-CYTOSOL. Mn(II):hydrogen-peroxide oxidoreductase, no gene assigned.

betanidin degradation
- 2 betanidin: C18H14N2O8 + hydrogen peroxide: H2O2 <=> betanidin: C18H14N2O8 + betanidin quinone: C18H12N2O8 + 2 H2O: H2O in the CCO-CYTOSOL. RXN-8635, no gene assigned.

ethanol degradation IV
- ethanol: C2H6O + hydrogen peroxide: H2O2 <=> 2 H2O: H2O + acetaldehyde: C2H4O in the CCO-CYTOSOL. RXN66-1, no gene assigned.

hydrogen oxidation II (aerobic, NAD)
- NAD+: C21H26N7O14P2 + H2: H2 <=> NADH: C21H27N7O14P2 + H+: H in the CCO-CYTOSOL. Hydrogen:NAD+ oxidoreductase, no gene assigned.

lactate fermentation to acetate, CO2 and hydrogen (Desulfovibrionales)
- an oxidized cytochrome c3: + 2 H2: H2 <=> a reduced cytochrome c3: + 2 H+: H in the CCO-CYTOSOL. H2:ferricytochrome c3 oxidoreductase, no gene assigned.

hydrogen oxidation I (aerobic)
- H2: H2 + an oxidized electron acceptor: <=> 2 H+: H + a reduced electron acceptor: H2an oxidized electron acceptor in the CCO-CYTOSOL. H2 producing hydrogenase[ambiguous], no gene assigned.